CoA synthesis in Enterococcus faecalis A 2 1
Subsystem of AGORA2 Enterococcus faecalis A 2 1, a genome-scale metabolic model of Enterococcus faecalis A 2 1, version 2.01. It holds 11 reactions and 13 genes.

1. acyl-carrier protein synthase (ACPS1), EC 2.7.8.7
   apoprotein + CoA -> acyl carrier protein + H+ + adenosine 3,5-bismonophosphate(4-)  (cytosol)
   Genes: WUC_RS07280
   MetaNetX MNXR81542

2. 3-methyl-2-oxobutanoate hydroxymethyltransferase (MOHMT), EC 2.1.2.11
   3-methyl-2-oxobutanoate + H2O + 5,10-Methylenetetrahydrofolate -> 2-Dehydropantoate + 5,6,7,8-Tetrahydrofolate  (cytosol)
   Genes: 1169245.3.1750.peg
   MetaNetX MNXR3626

3. 2-dehydropantoate 2-reductase (DPR), EC 1.1.1.169
   2-Dehydropantoate + H+ + NADPH -> NADP+ + (R)-Pantoate  (cytosol)
   Genes: 1169245.3.1523.peg or 1169245.3.2223.peg or 1169245.3.429.peg

4. pantothenate synthase (PANTS), EC 6.3.2.1
   beta-alanine + ATP + (R)-Pantoate -> AMP + H+ + (R)-Pantothenate + Diphosphate  (cytosol)
   Genes: 1169245.3.1748.peg or 1169245.3.1749.peg
   MetaNetX MNXR4088

5. Pantothenate Kinase (PNTK), EC 2.7.1.33
   ATP + (R)-Pantothenate -> D-4-Phosphopantothenate + ADP + H+  (cytosol)
   Genes: 1169245.3.175_7.peg
   Rhea 16376; KEGG R03018; MetaNetX MNXR103050

6. Phosphopantothenate-Cysteine Ligase (PPNCL3), EC 6.3.2.-, 6.3.2.5
   D-4-Phosphopantothenate + ATP + L-cysteine -> N-((R)-4-Phosphopantothenoyl)-L-cysteine + AMP + H+ + Diphosphate  (cytosol)
   Genes: WUC_RS15555
   Rhea 25159; KEGG R04230; MetaNetX MNXR103120

7. Phosphopantothenoylcysteine Decarboxylase (PPCDC), EC 4.1.1.36
   N-((R)-4-Phosphopantothenoyl)-L-cysteine + H+ -> CO2 + Pantetheine 4-phosphate  (cytosol)
   Genes: 1169245.3.2376.peg
   Rhea 16796; KEGG R03269; MetaNetX MNXR103098

8. Phosphopantetheine Adenylyltransferase (Ec 2.7.7.3) (PTPAT)
   ATP + H+ + Pantetheine 4-phosphate -> Dephospho-CoA + Diphosphate  (cytosol)
   Genes: 1169245.3.2229_15.peg
   MetaNetX MNXR4514

9. Dephospho Coenzyme A Kinase (DPCOAK), EC 2.7.1.24
   ATP + Dephospho-CoA -> ADP + CoA + H+  (cytosol)
   Genes: 1169245.3.762_12.peg
   Rhea 18248; KEGG R00130; MetaNetX MNXR97762

10. ATP:Pantothenate 4-Phosphotransferase (r0578), EC 2.7.1.33
   ATP + pantetheine <-> ADP + H+ + Pantetheine 4-phosphate  (cytosol)
   Genes: 1169245.3.175_7.peg
   MetaNetX MNXR5843

11. (R)-4-Phosphopantothenate:L-Cysteine Ligase Ec:6.3.2.5 (r0671)
   D-4-Phosphopantothenate + CTP + L-cysteine -> N-((R)-4-Phosphopantothenoyl)-L-cysteine + CMP + H+ + Diphosphate  (cytosol)
   Genes: 1169245.3.2375.peg
   MetaNetX MNXR4400